AGORA2 Eubacterium rectale ERR1022318: Alanine and aspartate metabolism
Organism: Eubacterium rectale ERR1022318
6 reactions and 6 genes.

reaction | equation | compartment | EC | gene rule | PMID
ALAR: Alanine Racemase | L-alanine <=> D-alanine | cytosol | 5.1.1.1 | ERR1022318.contigs.RAST.CDS.2952 | -
ALAALA: D-alanine--D-alanine ligase (EC 6.3.2.4) | 2 D-alanine + ATP => ADP + D-Alanyl-D-alanine + H+ + phosphate | cytosol | 6.3.2.4 | - | -
ARGSS: Argininosuccinate Synthase | L-aspartate + ATP + L-citrulline => AMP + N(omega)-(L-Arginino)succinate + H+ + Diphosphate | cytosol | 6.3.4.5 | ERR1022318.contigs.RAST.CDS.742 | -
ARGSL: Argininosuccinate Lyase | N(omega)-(L-Arginino)succinate <=> L-arginine + Fumarate | cytosol | 4.3.2.1 | ERR1022318.contigs.RAST.CDS.1930 | -
ASNS2: asparagine synthetase | L-aspartate + ATP + Ammonium => AMP + L-asparagine + H+ + Diphosphate | cytosol | 6.3.1.1 | ERR1022318.contigs.RAST.CDS.2772 | -
ASPTA: Aspartate Transaminase | 2-Oxoglutarate + L-aspartate <=> L-glutamate + Oxaloacetate | cytosol | 2.6.1.1 | ERR1022318.contigs.RAST.CDS.921 or ERR1022318.contigs.RAST.CDS.2126 | -

Genes: ERR1022318.contigs.RAST.CDS.2952, ERR1022318.contigs.RAST.CDS.1930, ERR1022318.contigs.RAST.CDS.742, ERR1022318.contigs.RAST.CDS.2772, ERR1022318.contigs.RAST.CDS.921, ERR1022318.contigs.RAST.CDS.2126